Nucleotide Metabolism in an organism or community that the file does not name
Subsystem of SRR9206035.asm1 (Gibbons-Lab/2021_microbiome_course_data), a genome-scale metabolic model of an organism or community that the file does not name. It holds 46 reactions and 18 genes.
The model file names no subsystems; reactions are grouped by the subsystem or pathway that their identifiers have in BiGG, VMH, KEGG or MetaCyc, so a group may be only a fragment of its pathway.

1. Adenylate kinase (Inorganic triphosphate) (ADK2), EC 2.7.4.3
   AMP + Inorganic triphosphate <-> ADP + Diphosphate  (cytosol)
   Genes: k141_25_205

2. Adenylate kinase (Inorganic triphosphate) (ADK2_1)
   AMP + Inorganic triphosphate <-> ADP + Diphosphate  (cytosol)
   Genes: k141_25_205

3. NCAIR synthetase and NCAIR mutase (AIRC4)
   5-amino-1-(5-phospho-D-ribosyl)imidazole + ATP + Bicarbonate -> 5-amino-1-(5-phospho-D-ribosyl)imidazole-4-carboxylate + ADP + H+ + Phosphate  (cytosol)
   Genes: k141_22_21 and k141_22_22

4. Aspartate carbamoyltransferase (ASPCT_2)
   L-Aspartate + Carbamoyl phosphate -> N-Carbamoyl-L-aspartate + H+ + Phosphate  (cytosol)
   Genes: k141_22_36

5. DTTP cytidine 5'-phosphotransferase (CDDTPP)
   Cytidine + DTTP <-> CMP + DTDP + H+  (cytosol)
   Genes: k141_45_32

6. CMP deaminase (CMPDAi), EC 3.5.4.12
   CMP + H2O + H+ -> Ammonium + UMP  (cytosol)
   Genes: k141_33_109

7. CTP synthase  NH3 (CTPS1), EC 6.3.4.2
   ATP + Ammonium + UTP -> ADP + CTP + 2 H+ + Phosphate  (cytosol)
   Genes: k141_10_67

8. Cytidine kinase (ATP) (CYTDK1_1)
   ATP + Cytidine -> ADP + CMP + H+  (cytosol)
   Genes: k141_45_32

9. Cytidine kinase (GTP) (CYTDK2_1)
   Cytidine + GTP -> CMP + GDP + H+  (cytosol)
   Genes: k141_45_32

10. Cytidylate kinase (dCMP,dGTP) (CYTK11_1)
   Cytidine + DGTP <-> CMP + DGDP + H+  (cytosol)
   Genes: k141_45_32

11. DATP cytidine 5'-phosphotransferase (DACTPP)
   Cytidine + DATP -> CMP + DADP + H+  (cytosol)
   Genes: k141_45_32

12. Deoxyadenosine kinase (DADNK_1)
   ATP + Deoxyadenosine -> ADP + DAMP + H+  (cytosol)
   Genes: k141_10_38

13. DATP uridine 5'-phosphotransferase (DAUPP)
   DATP + Uridine -> DADP + UMP + H+  (cytosol)
   Genes: k141_45_32

14. DCTP cytidine 5'-phosphotransferase (DCPP)
   Cytidine + DCTP -> CMP + DCDP + H+  (cytosol)
   Genes: k141_45_32

15. ATP deoxyguanosine 5'-phosphotransferase (DGNSK_1)
   ATP + Deoxyguanosine -> ADP + DGMP + H+  (cytosol)
   Genes: k141_10_38

16. DGTP uridine 5'-phosphotransferase (DGUPP)
   DGTP + Uridine -> DGDP + UMP + H+  (cytosol)
   Genes: k141_45_32

17. Dihydoorotic acid dehydrogenase NAD (DHORD6)
   (S)-Dihydroorotate + NAD+ -> H+ + NADH + Orotate  (cytosol)
   Genes: k141_22_183 or (k141_22_41 and k141_22_42)

18. DTTP uridine 5'-phosphotransferase (DTUPP)
   DTTP + Uridine -> DTDP + UMP + H+  (cytosol)
   Genes: k141_45_32

19. DUTP cytidine 5'-phosphotransferase (DUCYTP)
   Cytidine + DUTP -> CMP + DUDP + H+  (cytosol)
   Genes: k141_45_32

20. DUTP uridine 5'-phosphotransferase (DUUPP)
   DUTP + Uridine -> DUDP + UMP + H+  (cytosol)
   Genes: k141_45_32

21. Glutamyl-tRNA synthetase (GLUTRS_3)
   ATP + L-Glutamate + TRNA (Glu) -> AMP + L-Glutamyl-tRNA(Glu) + Diphosphate  (cytosol)
   Genes: k141_63_57

22. 5-Methylcytosine aminohydrolase (MCSNAH), EC 3.5.4.1
   5-Methylcytosine + H2O + H+ -> Ammonium + Thymine  (cytosol)
   Genes: k141_11_35

23. Nucleoside triphosphate pyrophosphorylase (ditp) (NTPP10_1)
   DITP(4-) + H2O -> DIMP C10H12N4O7P + Diphosphate + H+  (cytosol)
   Genes: k141_32_102

24. Nucleoside triphosphate pyrophosphorylase (xtp) (NTPP11_1)
   H2O + XTP -> Diphosphate + Xanthosine 5'-phosphate + H+  (cytosol)
   Genes: k141_32_102

25. Nucleoside triphosphate pyrophosphorylase (dgtp) (NTPP1_1)
   DGTP + H2O -> DGMP + Diphosphate + H+  (cytosol)
   Genes: k141_32_102

26. Nucleoside triphosphate pyrophosphorylase (gtp) (NTPP2_1)
   GTP + H2O -> GMP + Diphosphate + H+  (cytosol)
   Genes: k141_32_102

27. Nucleoside triphosphate pyrophosphorylase (utp) (NTPP8_1)
   H2O + UTP -> Diphosphate + UMP + H+  (cytosol)
   Genes: k141_32_102

28. Nucleoside triphosphate pyrophosphorylase (itp) (NTPP9_1)
   H2O + ITP -> IMP + Diphosphate + H+  (cytosol)
   Genes: k141_32_102

29. Purine-nucleoside phosphorylase (Adenosine) (PUNP1_1)
   Adenosine + Phosphate <-> Adenine + Alpha-D-Ribose 1-phosphate  (cytosol)
   Genes: k141_62_23

30. Purine-nucleoside phosphorylase (Deoxyadenosine) (PUNP2_1)
   Deoxyadenosine + Phosphate <-> 2-Deoxy-D-ribose 1-phosphate + Adenine  (cytosol)
   Genes: k141_62_23

31. Deoxyuridine phosphorylase (DURIPP_1)
   Deoxyuridine + Phosphate <-> 2-Deoxy-D-ribose 1-phosphate + Uracil  (cytosol)
   Genes: k141_62_23

32. Purine-nucleoside phosphorylase (Deoxyguanosine) (PUNP4_1)
   Deoxyguanosine + Phosphate <-> 2-Deoxy-D-ribose 1-phosphate + Guanine  (cytosol)
   Genes: k141_62_23

33. Purine-nucleoside phosphorylase (Deoxyinosine) (PUNP6_1)
   Deoxyinosine + Phosphate <-> 2-Deoxy-D-ribose 1-phosphate + Hypoxanthine  (cytosol)
   Genes: k141_62_23

34. Purine-nucleoside phosphorylase (Inosine) (PUNP5_1)
   Inosine + Phosphate <-> Hypoxanthine + Alpha-D-Ribose 1-phosphate  (cytosol)
   Genes: k141_62_23

35. Purine-nucleoside phosphorylase (Xanthosine) (PUNP7_1)
   Phosphate + Xanthosine <-> Alpha-D-Ribose 1-phosphate + Xanthine  (cytosol)
   Genes: k141_62_23

36. Purine-nucleoside phosphorylase (Guanosine) (PUNP3_1)
   Guanosine + Phosphate -> Guanine + Alpha-D-Ribose 1-phosphate  (cytosol)
   Genes: k141_62_23

37. Thymidine kinase (ATP:thymidine) (TMDK1_1)
   ATP + Thymidine -> ADP + DTMP + H+  (cytosol)
   Genes: k141_26_98

38. UTP cytidine 5'-phosphotransferase (UCPP)
   Cytidine + UTP -> CMP + UDP + H+  (cytosol)
   Genes: k141_45_32

39. DCTP uridine 5'-phosphotransferase (UDCTPP)
   DCTP + Uridine -> DCDP + UMP + H+  (cytosol)
   Genes: k141_45_32

40. UTP uridine 5'-phosphotransferase (UDUPP)
   Uridine + UTP -> UDP + UMP + H+  (cytosol)
   Genes: k141_45_32

41. Uridine kinase (ATP:Uridine) (URIK1_1)
   ATP + Uridine -> ADP + UMP + H+  (cytosol)
   Genes: k141_45_32

42. Uridine kinase (GTP:Uridine) (URIK2_1)
   GTP + Uridine -> GDP + UMP + H+  (cytosol)
   Genes: k141_45_32

43. Uridine kinase (ITP:Uridine) (URIK3_1)
   ITP + Uridine -> IDP + UMP + H+  (cytosol)
   Genes: k141_45_32

44. ITP cytidine 5'-phosphotransferase (UUPP)
   Cytidine + ITP -> CMP + IDP + H+  (cytosol)
   Genes: k141_26_43

45. Deoxyuridine kinase (ATP:Deoxyuridine) (DURIK1_1)
   ATP + Deoxyuridine -> ADP + DUMP + H+  (cytosol)
   Genes: k141_26_98

46. 5'-nucleotidase (dUMP) (NTD1_1)
   DUMP + H2O -> Deoxyuridine + Phosphate  (cytosol)
   Genes: k141_25_198 or k141_26_98

Genes: k141_25_205, k141_22_21, k141_22_22, k141_22_36, k141_45_32, k141_33_109, k141_10_67, k141_10_38, k141_22_183, k141_22_41, k141_22_42, k141_26_98, k141_62_23, k141_63_57, k141_11_35, k141_25_198, k141_32_102, k141_26_43